Pathway: Metabolic pathways - Sphingomonas bisphenolicum (part 6 of 8)
KEGG pathway sbin01100
Organism: Sphingomonas bisphenolicum (Prokaryotes > Bacteria > Alphaproteobacteria > Sphingomonas)
Genes are placed on KEGG's reference pathway by orthology. The organism may not use every step.

[Further reactions]
(S)-3-Hydroxybutanoyl-CoA <=> (R)-3-Hydroxybutanoyl-CoA (R03276, EC 5.1.2.3). Catalysed by 3-hydroxyacyl-CoA dehydrogenase / enoyl-CoA hydratase / 3-hydroxybutyryl-CoA epimerase: SBA_ch1_33150, SBA_ch2_0850.
(R)-3-Hydroxybutanoyl-CoA <=> Poly-beta-hydroxybutyrate. n (R)-3-Hydroxybutanoyl-CoA <=> Poly-beta-hydroxybutyrate + n CoA (R04254, EC 2.3.1.304). Catalysed by poly[(R)-3-hydroxyalkanoate] polymerase subunit PhaC: SBA_ch1_03130, SBA_ch1_24650.
Poly-beta-hydroxybutyrate <=> (R)-3-((R)-3-Hydroxybutanoyloxy)butanoate. Poly-beta-hydroxybutyrate + H2O <=> Poly[(R)-3-hydroxybutanoate]x + (R)-3-((R)-3-Hydroxybutanoyloxy)butanoate (R05118, EC 3.1.1.75). Catalysed by poly(3-hydroxybutyrate) depolymerase: SBA_ch1_18180.
Episterol <=> 5,7,24(28)-Ergostatrienol. Episterol + 2 Ferrocytochrome b5 + Oxygen + 2 H+ <=> 5,7,24(28)-Ergostatrienol + 2 Ferricytochrome b5 + 2 H2O (R07505). Catalysed by Delta7-sterol 5-desaturase: SBA_ch1_00490.
Propanoyl-CoA <=> 2-Methylacetoacetyl-CoA. Propanoyl-CoA + Acetyl-CoA <=> CoA + 2-Methylacetoacetyl-CoA (R00927, EC 2.3.1.16). Catalysed by acetyl-CoA acyltransferase: SBA_ch1_21480, SBA_ch1_22170, atoB, SBA_ch2_4490.
Propanoyl-CoA <=> Enzyme N6-(S-propyldihydrolipoyl)lysine. Propanoyl-CoA + Enzyme N6-(dihydrolipoyl)lysine <=> CoA + Enzyme N6-(S-propyldihydrolipoyl)lysine (R10998, EC 2.3.1.168). Catalysed by 2-oxoisovalerate dehydrogenase E2 component (dihydrolipoyl transacylase): bkdB.
2,5-Dichloro-4-oxohex-2-enedioate <=> 2,5-Dichloro-carboxymethylenebut-2-en-4-olide. 2,5-Dichloro-carboxymethylenebut-2-en-4-olide + H2O <=> 2,5-Dichloro-4-oxohex-2-enedioate (R06835, EC 3.1.1.45). Catalysed by carboxymethylenebutenolidase: SBA_ch1_03520, SBA_ch1_05310.
L-Glutamate <=> L-Glutamine. L-Glutamine + H2O <=> L-Glutamate + Ammonia (R00256, EC 3.5.1.2, 6.3.5.5). Catalysed by glutaminase: glsA (SBA_ch1_29300); carbamoyl-phosphate synthase large subunit: carB; carbamoyl-phosphate synthase small subunit: carA; phosphoribosylformylglycinamidine synthase subunit PurQ / glutaminase: purQ.
L-Glutamate <=> D-Glutamate (R00260, EC 5.1.1.3). Catalysed by glutamate racemase: murI (SBA_ch1_24930).
2-Oxoglutarate <=> L-Glutamate. 2 L-Glutamate + NADP+ <=> L-Glutamine + 2-Oxoglutarate + NADPH + H+ (R00114, EC 1.4.1.13). Catalysed by glutamate synthase (NADPH) large chain: SBA_ch1_09200; glutamate synthase (NADPH) small chain: gltD.
L-Glutamate <=> (S)-1-Pyrroline-5-carboxylate. (S)-1-Pyrroline-5-carboxylate + NAD+ + 2 H2O <=> L-Glutamate + NADH + H+ (R00707, EC 1.2.1.88). Catalysed by RHH-type transcriptional regulator, proline utilization regulon repressor / proline dehydrogenase / delta 1-pyrroline-5-carboxylate dehydrogenase: putA1.
2-Oxoglutarate <=> L-Glutamate. L-Glutamate + NAD+ + H2O <=> 2-Oxoglutarate + Ammonia + NADH + H+ (R00243, EC 1.4.1.2). Catalysed by glutamate dehydrogenase: SBA_ch1_14080.
Glyoxylate <=> Glycolate. Glycolate + NADP+ <=> Glyoxylate + NADPH + H+ (R00465, EC 1.1.1.79). Catalysed by glyoxylate/hydroxypyruvate reductase: SBA_ch2_6900.
(4R)-4-Hydroxy-2-oxoglutarate <=> L-erythro-4-Hydroxyglutamate. L-erythro-4-Hydroxyglutamate + 2-Oxoglutarate <=> (4R)-4-Hydroxy-2-oxoglutarate + L-Glutamate (R05052, EC 2.6.1.1). Catalysed by aspartate aminotransferase: SBA_ch1_12720.
L-erythro-4-Hydroxyglutamate <=> L-1-Pyrroline-3-hydroxy-5-carboxylate. L-1-Pyrroline-3-hydroxy-5-carboxylate + NAD+ + 2 H2O <=> L-erythro-4-Hydroxyglutamate + NADH + H+ (R04444, EC 1.2.1.88). Catalysed by RHH-type transcriptional regulator, proline utilization regulon repressor / proline dehydrogenase / delta 1-pyrroline-5-carboxylate dehydrogenase: putA1.
L-erythro-4-Hydroxyglutamate <=> L-1-Pyrroline-3-hydroxy-5-carboxylate. L-1-Pyrroline-3-hydroxy-5-carboxylate + NADP+ + 2 H2O <=> L-erythro-4-Hydroxyglutamate + NADPH + H+ (R04445, EC 1.2.1.88). Catalysed by RHH-type transcriptional regulator, proline utilization regulon repressor / proline dehydrogenase / delta 1-pyrroline-5-carboxylate dehydrogenase: putA1.
L-erythro-4-Hydroxyglutamate <=> L-4-Hydroxyglutamate semialdehyde. L-erythro-4-Hydroxyglutamate + NADH + H+ <=> L-4-Hydroxyglutamate semialdehyde + NAD+ + H2O (R05051, EC 1.2.1.88). Catalysed by RHH-type transcriptional regulator, proline utilization regulon repressor / proline dehydrogenase / delta 1-pyrroline-5-carboxylate dehydrogenase: putA1.
(4R)-4-Hydroxy-2-oxoglutarate <=> L-erythro-4-Hydroxyglutamate. D-Aspartate + (4R)-4-Hydroxy-2-oxoglutarate <=> Oxaloacetate + L-erythro-4-Hydroxyglutamate (R05053, EC 2.6.1.21). Catalysed by D-alanine transaminase: SBA_ch1_01590.
Hydroxypyruvate <=> 2-Hydroxy-3-oxopropanoate (R01394, EC 5.3.1.22). Catalysed by hydroxypyruvate isomerase: SBA_ch2_5010.
Glycine <=> L-Threonine. L-Threonine <=> Glycine + Acetaldehyde (R00751, EC 4.1.2.48). Catalysed by threonine aldolase: ltaE (SBA_ch1_08980).
L-Aspartate <=> D-Aspartate (R00491, EC 5.1.1.13). Catalysed by aspartate racemase: SBA_ch1_35850.
Pyruvate <=> (S)-Lactate. (S)-Lactate + 2 Ferricytochrome c <=> Pyruvate + 2 Ferrocytochrome c + 2 H+ (R00196, EC 1.1.2.3). Catalysed by L-lactate dehydrogenase (cytochrome): lldD (SBA_ch2_3120).
Acetate <=> Acetyl-CoA. ATP + Acetate + CoA <=> ADP + Acetyl-CoA + Orthophosphate (R00229, EC 6.2.1.13). Catalysed by acetate---CoA ligase (ADP-forming): pauA (SBA_ch2_6790).
Acetate <=> Acetyl adenylate. ATP + Acetate <=> Diphosphate + Acetyl adenylate (R00316, EC 6.2.1.1). Catalysed by acetyl-CoA synthetase: acsA.
Acetyl adenylate <=> Acetyl-CoA. Acetyl adenylate + CoA <=> AMP + Acetyl-CoA (R00236, EC 6.2.1.1). Catalysed by acetyl-CoA synthetase: acsA.
Acetaldehyde <=> Acetate. Acetaldehyde + NAD+ + H2O <=> Acetate + NADH + H+ (R00710, EC 1.2.1.3). Catalysed by aldehyde dehydrogenase (NAD+): SBA_ch1_19020, SBA_ch1_21270, SBA_ch2_0070, SBA_ch2_1810, SBA_ch2_5360, SBA_ch2_6300, SBA_ch2_6330, SBA_ch2_7050, SBA_ch2_7790.
Acetaldehyde <=> Acetate. Acetaldehyde + NADP+ + H2O <=> Acetate + NADPH + H+ (R00711, EC 1.2.1.-). Catalysed by aldehyde dehydrogenase: aldA (SBA_ch1_04680).
alpha-D-Ribose 1,2-cyclic phosphate 5-phosphate <=> D-Ribose 1,5-bisphosphate. alpha-D-Ribose 1,2-cyclic phosphate 5-phosphate + H2O <=> D-Ribose 1,5-bisphosphate (R10205, EC 3.1.4.55). Catalysed by phosphoribosyl 1,2-cyclic phosphate phosphodiesterase: SBA_ch1_23610.
Pyruvate <=> (R)-Lactate. (R)-Lactate + 2 Ferricytochrome c <=> Pyruvate + 2 Ferrocytochrome c + 2 H+ (R00197, EC 1.1.2.4). Catalysed by D-lactate dehydrogenase (cytochrome): SBA_ch2_2010.
Acetyl phosphate <=> Acetate. Acetyl phosphate + H2O <=> Acetate + Orthophosphate (R00317, EC 3.6.1.7). Catalysed by acylphosphatase: acyP (SBA_ch1_23430).
Pyruvate <=> Acetyl-CoA. Pyruvate + CoA + NAD+ <=> Acetyl-CoA + CO2 + NADH + H+ (R00209, EC 1.2.1.104). Catalysed by pyruvate dehydrogenase E1 component subunit alpha: pdhA (SBA_ch1_30150); pyruvate dehydrogenase E1 component subunit beta: pdhAb (SBA_ch1_30140); dihydrolipoyl dehydrogenase: SBA_ch1_26220, SBA_ch1_33690; pyruvate dehydrogenase E2 component (dihydrolipoyllysine-residue acetyltransferase): pdhB_2 (SBA_ch1_26240).
Pyruvate <=> (R)-Lactate. (R)-Lactate + NAD+ <=> Pyruvate + NADH + H+ (R00704, EC 1.1.1.28). Catalysed by D-lactate dehydrogenase: ldhA (SBA_pBAR3_1270).
Pyruvate <=> L-Cysteine. L-Cysteine + H2O <=> Hydrogen sulfide + Pyruvate + Ammonia (R00782, EC 4.4.1.13). Catalysed by cysteine-S-conjugate beta-lyase: metC.
L-Cystine <=> Thiocysteine. L-Cystine + H2O <=> Pyruvate + Ammonia + Thiocysteine (R02408, EC 4.4.1.13). Catalysed by cysteine-S-conjugate beta-lyase: metC.
L-Cysteate <=> 3-Sulfopyruvate. L-Cysteate + 2-Oxoglutarate <=> 3-Sulfopyruvate + L-Glutamate (R02433, EC 2.6.1.1). Catalysed by aspartate aminotransferase: SBA_ch1_12720.
Pyruvate <=> D-Alanine. D-Alanine + 2-Oxoglutarate <=> Pyruvate + D-Glutamate (R01148, EC 2.6.1.21). Catalysed by D-alanine transaminase: SBA_ch1_01590.
D-Alanine <=> D-Alanyl-D-alanine. ATP + 2 D-Alanine <=> ADP + Orthophosphate + D-Alanyl-D-alanine (R01150, EC 6.3.2.4). Catalysed by D-alanine-D-alanine ligase: SBA_ch1_02560, SBA_ch1_13680, ddl (SBA_ch1_34970).
Pyruvate <=> D-Alanine. D-Amino acid + Pyruvate <=> 2-Oxo acid + D-Alanine (R01344, EC 2.6.1.21). Catalysed by D-alanine transaminase: SBA_ch1_01590.
Pyruvate <=> Mercaptopyruvate. Mercaptopyruvate + Thioredoxin <=> Hydrogen sulfide + Pyruvate + Thioredoxin disulfide (R03105, EC 2.8.1.2). Catalysed by thiosulfate/3-mercaptopyruvate sulfurtransferase: SseA (SBA_ch1_11140).
3-Sulfinylpyruvate <=> 3-Sulfino-L-alanine. 3-Sulfino-L-alanine + 2-Oxoglutarate <=> 3-Sulfinylpyruvate + L-Glutamate (R02619, EC 2.6.1.1). Catalysed by aspartate aminotransferase: SBA_ch1_12720.
L-Cysteine + [Enzyme]-cysteine <=> [Enzyme]-S-sulfanylcysteine. [Enzyme]-cysteine + L-Cysteine <=> [Enzyme]-S-sulfanylcysteine + L-Alanine (R07460, EC 2.8.1.7). Catalysed by cysteine desulfurase: iscS (SBA_ch1_29530), SBA_ch1_29540, iscS (SBA_pBAR3_2310).
Mercaptopyruvate <=> L-Cysteine. L-Cysteine + 2-Oxoglutarate <=> Mercaptopyruvate + Glutamate (R00896, EC 2.6.1.1). Catalysed by aspartate aminotransferase: SBA_ch1_12720.
Phosphoenolpyruvate <=> Pyruvate. Nucleoside triphosphate + Pyruvate <=> NDP + Phosphoenolpyruvate (R02320, EC 2.7.1.40). Catalysed by pyruvate kinase: SBA_ch1_13560.
Phosphoenolpyruvate <=> Enolpyruvoyl-2-diphospho-5'-guanosine. Phosphoenolpyruvate + GTP <=> Enolpyruvoyl-2-diphospho-5'-guanosine + Diphosphate (R12646, EC 2.7.7.105). Catalysed by 2-phospho-L-lactate/phosphoenolpyruvate guanylyltransferase: cofC.
Enolpyruvoyl-2-diphospho-5'-guanosine <=> Dehydro coenzyme F420-0. Enolpyruvoyl-2-diphospho-5'-guanosine + 7,8-Didemethyl-8-hydroxy-5-deazariboflavin <=> GMP + Dehydro coenzyme F420-0 (R12648, EC 2.7.8.28). Catalysed by LPPG:FO 2-phospho-L-lactate transferase: SBA_ch2_1010.
Oxaloacetate <=> L-Aspartate. L-Aspartate + H2O + Oxygen <=> Oxaloacetate + Ammonia + Hydrogen peroxide (R00357, EC 1.4.3.16). Catalysed by L-aspartate oxidase: nadB.
Oxaloacetate <=> Pyruvate. Oxaloacetate + 2 Sodium cation <=> Pyruvate + CO2 + 2 Sodium cation (R12212, EC 7.2.4.2). Catalysed by oxaloacetate decarboxylase (Na+ extruding) subunit alpha: SBA_ch1_21600, SBA_pBAR1_800.
Glyoxylate <=> Glycolate. Glycolate + NAD+ <=> Glyoxylate + NADH + H+ (R00717, EC 1.1.1.26). Catalysed by glyoxylate reductase: SBA_ch1_18040.
2-Oxoglutarate <=> Succinyl-CoA. 2-Oxoglutarate + CoA + NAD+ <=> Succinyl-CoA + CO2 + NADH + H+ (R08549, EC 1.2.1.105). Catalysed by 2-oxoglutarate dehydrogenase E1 component: sucA; dihydrolipoyl dehydrogenase: SBA_ch1_26220, SBA_ch1_33690; 2-oxoglutarate dehydrogenase E2 component (dihydrolipoamide succinyltransferase): sucB.
D-Glutamate <=> D-Glutamine. D-Glutamine + H2O <=> D-Glutamate + Ammonia (R01579, EC 3.5.1.2). Catalysed by glutaminase: glsA; phosphoribosylformylglycinamidine synthase subunit PurQ / glutaminase: purQ.
4-Hydroxybutanoic acid <=> Succinate semialdehyde. 4-Hydroxybutanoic acid + NAD+ <=> Succinate semialdehyde + NADH + H+ (R01644, EC 1.1.1.61). Catalysed by 4-hydroxybutyrate dehydrogenase / sulfolactaldehyde 3-reductase: SBA_ch1_18910.
2-Methylpropanoyl-CoA <=> 2-Methylprop-2-enoyl-CoA. 2-Methylpropanoyl-CoA + Acceptor <=> 2-Methylprop-2-enoyl-CoA + Reduced acceptor (R02661, EC 1.3.8.7). Catalysed by acyl-CoA dehydrogenase: SBA_ch1_18960, SBA_ch1_22200, SBA_ch2_0500, SBA_ch2_0750.
2-Methylprop-2-enoyl-CoA <=> (S)-3-Hydroxyisobutyryl-CoA. 2-Methylprop-2-enoyl-CoA + H2O <=> (S)-3-Hydroxyisobutyryl-CoA (R04224, EC 4.2.1.17). Catalysed by enoyl-CoA hydratase: SBA_ch1_33070; 3-hydroxyacyl-CoA dehydrogenase / enoyl-CoA hydratase / 3-hydroxybutyryl-CoA epimerase: SBA_ch1_33150, SBA_ch2_0850.
(S)-3-Hydroxyisobutyrate <=> (S)-Methylmalonate semialdehyde. (S)-3-Hydroxyisobutyrate + NAD+ <=> (S)-Methylmalonate semialdehyde + NADH + H+ (R05066, EC 1.1.1.31). Catalysed by 3-hydroxyisobutyrate dehydrogenase: SBA_ch1_33040.
(S)-Methylmalonate semialdehyde <=> Propanoyl-CoA. (S)-Methylmalonate semialdehyde + CoA + NAD+ <=> Propanoyl-CoA + CO2 + NADH + H+ (R00935, EC 1.2.1.27). Catalysed by malonate-semialdehyde dehydrogenase (acetylating) / methylmalonate-semialdehyde dehydrogenase: SBA_ch2_1440.
(S)-Methylmalonate semialdehyde <=> Methylmalonate. (S)-Methylmalonate semialdehyde + NAD+ + H2O <=> Methylmalonate + NADH + H+ (R03869, EC 1.2.1.3). Catalysed by aldehyde dehydrogenase (NAD+): SBA_ch1_19020, SBA_ch1_21270, SBA_ch2_0070, SBA_ch2_1810, SBA_ch2_5360, SBA_ch2_6300, SBA_ch2_6330, SBA_ch2_7050, SBA_ch2_7790.
2-Methylpropanoyl-CoA <=> [Dihydrolipoyllysine-residue (2-methylpropanoyl)transferase] S-(2-methylpropanoyl)dihydrolipoyllysine. 2-Methylpropanoyl-CoA + Enzyme N6-(dihydrolipoyl)lysine <=> CoA + [Dihydrolipoyllysine-residue (2-methylpropanoyl)transferase] S-(2-methylpropanoyl)dihydrolipoyllysine (R02662, EC 2.3.1.168). Catalysed by 2-oxoisovalerate dehydrogenase E2 component (dihydrolipoyl transacylase): bkdB.
D-Phenylalanine <=> Phenylpyruvate. D-Phenylalanine + H2O + Quinone <=> Phenylpyruvate + Ammonia + Hydroquinone (R01374, EC 1.4.5.1). Catalysed by D-amino-acid dehydrogenase: dadA (SBA_ch2_3680).
Phenylpyruvate <=> 2-Hydroxyphenylacetate. Phenylpyruvate + Oxygen <=> 2-Hydroxyphenylacetate + CO2 (R01372, EC 1.13.11.27). Catalysed by 4-hydroxyphenylpyruvate dioxygenase: SBA_ch1_11310.
D-Phenylalanine <=> Phenylpyruvate. D-Phenylalanine + 2-Oxoglutarate <=> Phenylpyruvate + D-Glutamate (R01582, EC 2.6.1.21). Catalysed by D-alanine transaminase: SBA_ch1_01590.
2-Phenylacetamide <=> Phenylacetic acid. 2-Phenylacetamide + H2O <=> Phenylacetic acid + Ammonia (R02540, EC 3.5.1.4). Catalysed by amidase: gatAX (SBA_ch1_09270), SBA_ch2_4070.
L-Phenylalanine <=> 2-Phenylacetamide. L-Phenylalanine + Oxygen <=> 2-Phenylacetamide + CO2 (R00698, EC 1.11.1.21). Catalysed by catalase-peroxidase: SBA_ch2_2600.
L-Phenylalanine <=> L-Tyrosine. Tetrahydrobiopterin + L-Phenylalanine + Oxygen <=> Dihydrobiopterin + L-Tyrosine + H2O (R01795, EC 1.14.16.1). Catalysed by phenylalanine-4-hydroxylase: SBA_ch1_11300.
Mandelonitrile <=> Prunasin. Prunasin + H2O <=> Mandelonitrile + D-Glucose (R02558, EC 3.2.1.21). Catalysed by beta-glucosidase: SBA_ch1_00860, SBA_ch1_18730, SBA_ch1_21090, SBA_ch1_21100, SBA_ch1_35610, SBA_ch2_5750, SBA_ch2_8010; beta-glucosidase: SBA_ch1_34180, bgl (SBA_ch2_2820).
Prunasin <=> Amygdalin. Prunasin + D-Glucose <=> Amygdalin + H2O (R02985, EC 3.2.1.21). Catalysed by beta-glucosidase: SBA_ch1_00860, SBA_ch1_18730, SBA_ch1_21090, SBA_ch1_21100, SBA_ch1_35610, SBA_ch2_5750, SBA_ch2_8010; beta-glucosidase: SBA_ch1_34180, bgl.
Isoquercitrin <=> Rutin. Rutin + H2O <=> Isoquercitrin + beta-L-Rhamnose (R13063, EC 3.2.1.40). Catalysed by alpha-L-rhamnosidase: SBA_ch2_3090.
Quercetin <=> Isoquercitrin. Isoquercitrin + H2O <=> Quercetin + beta-D-Glucose (R13065, EC 3.2.1.21). Catalysed by beta-glucosidase: SBA_ch1_00860, SBA_ch1_18730, SBA_ch1_21090, SBA_ch1_21100, SBA_ch1_35610, SBA_ch2_5750, SBA_ch2_8010; beta-glucosidase: SBA_ch1_34180, bgl.
Feruloyl-CoA <=> 4-Hydroxy-3-methoxyphenyl-beta-hydroxypropanoyl-CoA. Feruloyl-CoA + H2O <=> 4-Hydroxy-3-methoxyphenyl-beta-hydroxypropanoyl-CoA (R05772, EC 4.1.2.61). Catalysed by feruloyl-CoA hydratase/lyase: SBA_ch2_1720, fadB_4 (SBA_ch2_6560).
4-Hydroxy-3-methoxyphenyl-beta-hydroxypropanoyl-CoA <=> 4-Hydroxy-3-methoxy-benzaldehyde. 4-Hydroxy-3-methoxyphenyl-beta-hydroxypropanoyl-CoA <=> 4-Hydroxy-3-methoxy-benzaldehyde + Acetyl-CoA (R05773, EC 4.1.2.61). Catalysed by feruloyl-CoA hydratase/lyase: SBA_ch2_1720, fadB_4.
4-Coumaryl alcohol <=> p-Hydroxyphenyl lignin (R04007, EC 1.11.1.21). Catalysed by catalase-peroxidase: SBA_ch2_2600.
Coniferyl alcohol <=> Guaiacyl lignin (R02596, EC 1.11.1.21). Catalysed by catalase-peroxidase: SBA_ch2_2600.
Sinapyl alcohol <=> Syringyl lignin (R03919, EC 1.11.1.21). Catalysed by catalase-peroxidase: SBA_ch2_2600.
Itaconate <=> Itaconyl-CoA. ATP + Itaconate + CoA <=> ADP + Orthophosphate + Itaconyl-CoA (R02404, EC 6.2.1.5). Catalysed by succinyl-CoA synthetase alpha subunit: sucD; succinyl-CoA synthetase beta subunit: sucC.
Itaconate <=> Itaconyl-CoA. Succinyl-CoA + Itaconate <=> Succinate + Itaconyl-CoA (R02407, EC 2.8.3.-). Catalysed by itaconate CoA-transferase: cat2 (SBA_ch1_11180).
GTP <=> GMP. GTP + H2O <=> GMP + Diphosphate (R00426, EC 3.6.1.9). Catalysed by nucleoside triphosphate diphosphatase: mazG.
GTP <=> Guanosine 3'-diphosphate 5'-triphosphate. ATP + GTP <=> AMP + Guanosine 3'-diphosphate 5'-triphosphate (R00429, EC 2.7.6.5). Catalysed by GTP diphosphokinase / guanosine-3',5'-bis(diphosphate) 3'-diphosphatase: SBA_ch1_13060.
Guanosine 3'-diphosphate 5'-triphosphate <=> Guanosine 3',5'-bis(diphosphate). Guanosine 3'-diphosphate 5'-triphosphate + H2O <=> Guanosine 3',5'-bis(diphosphate) + Orthophosphate (R03409, EC 3.6.1.11, 3.6.1.40). Catalysed by exopolyphosphatase / guanosine-5'-triphosphate,3'-diphosphate pyrophosphatase: SBA_ch1_00630, SBA_ch1_09940.
Guanosine 3',5'-bis(diphosphate) <=> GDP. Guanosine 3',5'-bis(diphosphate) + H2O <=> GDP + Diphosphate (R00336, EC 3.1.7.2). Catalysed by GTP diphosphokinase / guanosine-3',5'-bis(diphosphate) 3'-diphosphatase: SBA_ch1_13060.
GDP <=> GTP. GTP + Pyruvate <=> GDP + Phosphoenolpyruvate (R00430, EC 2.7.1.40). Catalysed by pyruvate kinase: SBA_ch1_13560.
dGTP <=> dGMP. dGTP + H2O <=> dGMP + Diphosphate (R01855, EC 3.6.1.-). Catalysed by XTP/dITP diphosphohydrolase: SBA_ch1_13420.
dGTP <=> Deoxyguanosine. dGTP + H2O <=> Deoxyguanosine + Triphosphate (R01856, EC 3.1.5.1). Catalysed by dGTPase: SBA_ch1_34920.
Dihydrofolate <=> Folate. Dihydrofolate + NAD+ <=> Folate + NADH + H+ (R02235, EC 1.5.1.3). Catalysed by dihydrofolate reductase: folA.
Folate <=> Tetrahydrofolate. Tetrahydrofolate + 2 NAD+ <=> Folate + 2 NADH + 2 H+ (R00937, EC 1.5.1.3). Catalysed by dihydrofolate reductase: folA.
Tetrahydrofolate <=> 10-Formyltetrahydrofolate. 10-Formyltetrahydrofolate + H2O <=> Formate + Tetrahydrofolate (R00944, EC 3.5.1.10). Catalysed by formyltetrahydrofolate deformylase: purU (SBA_ch1_19830), purU_1 (SBA_ch2_3280), purU_2 (SBA_ch2_5440).
Folinic acid <=> 5,10-Methenyltetrahydrofolate. ATP + Folinic acid + H+ <=> ADP + Orthophosphate + 5,10-Methenyltetrahydrofolate (R02301, EC 6.3.3.2). Catalysed by 5-formyltetrahydrofolate cyclo-ligase: SBA_ch1_22600.
Tetrahydrofolate <=> 10-Formyltetrahydrofolate. L-Methionyl-tRNA + 10-Formyltetrahydrofolate <=> Tetrahydrofolate + N-Formylmethionyl-tRNA (R03940, EC 2.1.2.9). Catalysed by methionyl-tRNA formyltransferase: fmt (SBA_ch1_15990).
Tetrahydrofolate <=> 5,10-Methenyltetrahydrofolate. 5'-Phosphoribosylglycinamide + 5,10-Methenyltetrahydrofolate + H2O <=> 5'-Phosphoribosyl-N-formylglycinamide + Tetrahydrofolate (R04326, EC 2.1.2.2). Catalysed by phosphoribosylglycinamide formyltransferase 1: SBA_ch1_00680.
Folate <=> Tetrahydrofolate. Tetrahydrofolate + 2 NADP+ <=> Folate + 2 NADPH + 2 H+ (R00940, EC 1.5.1.3). Catalysed by dihydrofolate reductase: folA.
Dihydrofolate <=> Folate. Dihydrofolate + NADP+ <=> Folate + NADPH + H+ (R02236, EC 1.5.1.3). Catalysed by dihydrofolate reductase: folA.
Thiosulfate <=> Sulfite. Thiosulfate + Cyanide ion <=> Sulfite + Thiocyanate (R01931, EC 2.8.1.1). Catalysed by thiosulfate/3-mercaptopyruvate sulfurtransferase: SseA.
AMP <=> Adenine. AMP + H2O <=> Adenine + D-Ribose 5-phosphate (R00182, EC 3.2.2.4). Catalysed by AMP nucleosidase: amn (SBA_ch1_24510).
Adenosine <=> Adenine. Adenosine + Orthophosphate <=> Adenine + alpha-D-Ribose 1-phosphate (R01561, EC 2.4.2.1). Catalysed by purine-nucleoside/S-methyl-5'-thioadenosine phosphorylase / adenosine deaminase: SBA_ch1_08380.
AMP <=> Adenine. AMP + Diphosphate <=> Adenine + 5-Phospho-alpha-D-ribose 1-diphosphate (R00190, EC 2.4.2.7). Catalysed by adenine phosphoribosyltransferase: apt (SBA_ch1_12530).
ATP <=> AMP. ATP + H2O <=> AMP + Diphosphate (R00087, EC 3.6.1.9). Catalysed by nucleoside triphosphate diphosphatase: mazG.
dATP <=> dADP. dATP + Pyruvate <=> dADP + Phosphoenolpyruvate (R01138, EC 2.7.1.40). Catalysed by pyruvate kinase: SBA_ch1_13560.
dADP <=> dAMP. ATP + dAMP <=> ADP + dADP (R01547, EC 2.7.4.3). Catalysed by adenylate kinase: adk.
Methanesulfonic acid <=> Sulfite. Methanesulfonic acid + Reduced FMN + Oxygen <=> FMN + Sulfite + H2O + Formaldehyde (R10206, EC 1.14.14.34, 1.14.14.5). Catalysed by FMN reductase: SBA_ch2_5740; alkanesulfonate monooxygenase: SBA_ch1_22310.
L-Methionine <=> Methanethiol. L-Methionine + H2O <=> Methanethiol + Ammonia + 2-Oxobutanoate (R00654, EC 4.4.1.11). Catalysed by methionine-gamma-lyase: mdeA (SBA_ch1_05180).
L-Methionine <=> L-Methionine S-oxide. L-Methionine + Thioredoxin disulfide + H2O <=> L-Methionine S-oxide + Thioredoxin (R02025, EC 1.8.4.14). Catalysed by L-methionine (R)-S-oxide reductase: SBA_ch1_32340.
Cob(I)yrinate a,c diamide <=> Adenosyl cobyrinate a,c diamide. Cob(I)yrinate a,c diamide + ATP <=> Adenosyl cobyrinate a,c diamide + Triphosphate (R05220, EC 2.5.1.17). Catalysed by cob(I)alamin adenosyltransferase: SBA_ch1_01010; cob(I)alamin adenosyltransferase: cobO.
1-(5'-Phosphoribosyl)-5-amino-4-imidazolecarboxamide <=> 5-Amino-4-imidazolecarboxyamide. 1-(5'-Phosphoribosyl)-5-amino-4-imidazolecarboxamide + Diphosphate <=> 5-Amino-4-imidazolecarboxyamide + 5-Phospho-alpha-D-ribose 1-diphosphate (R04378, EC 2.4.2.7). Catalysed by adenine phosphoribosyltransferase: apt.
Dimethylallyl diphosphate <=> tRNA containing 6-isopentenyladenosine. Dimethylallyl diphosphate + tRNA adenine <=> Diphosphate + tRNA containing 6-isopentenyladenosine (R01122, EC 2.5.1.75). Catalysed by tRNA dimethylallyltransferase: miaA (SBA_ch1_29960).
3-Methyl-2-oxobutanoic acid <=> L-Valine. L-Valine + H2O + NAD+ <=> 3-Methyl-2-oxobutanoic acid + Ammonia + NADH + H+ (R01434, EC 1.4.1.9). Catalysed by leucine dehydrogenase: ldh (SBA_ch2_2460).
3-Methyl-2-oxobutanoic acid <=> [Dihydrolipoyllysine-residue (2-methylpropanoyl)transferase] S-(2-methylpropanoyl)dihydrolipoyllysine. 3-Methyl-2-oxobutanoic acid + Enzyme N6-(lipoyl)lysine <=> [Dihydrolipoyllysine-residue (2-methylpropanoyl)transferase] S-(2-methylpropanoyl)dihydrolipoyllysine + CO2 (R01701, EC 1.2.4.4). Catalysed by 2-oxoisovalerate dehydrogenase E1 component subunit alpha: bkdA1; 2-oxoisovalerate dehydrogenase E1 component subunit beta: bkdA2.
2-Oxobutanoate <=> 2-(alpha-Hydroxypropyl)thiamine diphosphate. 2-Oxobutanoate + Thiamin diphosphate <=> 2-(alpha-Hydroxypropyl)thiamine diphosphate + CO2 (R10996, EC 1.2.4.4). Catalysed by 2-oxoisovalerate dehydrogenase E1 component subunit alpha: bkdA1; 2-oxoisovalerate dehydrogenase E1 component subunit beta: bkdA2.
2-(alpha-Hydroxypropyl)thiamine diphosphate <=> Enzyme N6-(S-propyldihydrolipoyl)lysine. 2-(alpha-Hydroxypropyl)thiamine diphosphate + Enzyme N6-(lipoyl)lysine <=> Enzyme N6-(S-propyldihydrolipoyl)lysine + Thiamin diphosphate (R10997, EC 1.2.4.4). Catalysed by 2-oxoisovalerate dehydrogenase E1 component subunit alpha: bkdA1; 2-oxoisovalerate dehydrogenase E1 component subunit beta: bkdA2.
(S)-3-Methyl-2-oxopentanoic acid <=> L-Isoleucine. L-Isoleucine + NAD+ + H2O <=> (S)-3-Methyl-2-oxopentanoic acid + Ammonia + NADH + H+ (R02196, EC 1.4.1.9). Catalysed by leucine dehydrogenase: ldh.
(S)-3-Methyl-2-oxopentanoic acid <=> [Dihydrolipoyllysine-residue (2-methylpropanoyl)transferase] S-(2-methylbutanoyl)dihydrolipoyllysine. (S)-3-Methyl-2-oxopentanoic acid + Enzyme N6-(lipoyl)lysine <=> [Dihydrolipoyllysine-residue (2-methylpropanoyl)transferase] S-(2-methylbutanoyl)dihydrolipoyllysine + CO2 (R04225, EC 1.2.4.4). Catalysed by 2-oxoisovalerate dehydrogenase E1 component subunit alpha: bkdA1; 2-oxoisovalerate dehydrogenase E1 component subunit beta: bkdA2.
(S)-2-Methylbutanoyl-CoA <=> [Dihydrolipoyllysine-residue (2-methylpropanoyl)transferase] S-(2-methylbutanoyl)dihydrolipoyllysine. (S)-2-Methylbutanoyl-CoA + Enzyme N6-(dihydrolipoyl)lysine <=> CoA + [Dihydrolipoyllysine-residue (2-methylpropanoyl)transferase] S-(2-methylbutanoyl)dihydrolipoyllysine (R03174, EC 2.3.1.168). Catalysed by 2-oxoisovalerate dehydrogenase E2 component (dihydrolipoyl transacylase): bkdB.
D-Fructose <=> D-Fructose 6-phosphate. ATP + D-Fructose <=> ADP + D-Fructose 6-phosphate (R00760, EC 2.7.1.4). Catalysed by fructokinase: SBA_ch1_19130, SBA_ch2_3330.
D-Fructose 1-phosphate <=> Glycerone phosphate. D-Fructose 1-phosphate <=> Glycerone phosphate + D-Glyceraldehyde (R02568, EC 4.1.2.13). Catalysed by fructose-bisphosphate aldolase, class I: SBA_ch1_22670.
D-Mannose <=> D-Mannose 6-phosphate. Protein N(pi)-phospho-L-histidine + D-Mannose <=> Protein histidine + D-Mannose 6-phosphate (R02630, EC 2.7.1.191). Catalysed by mannose PTS system EIIA component: SBA_ch1_14760.
alpha-D-Glucose <=> beta-D-Glucose (R01602, EC 5.1.3.3). Catalysed by aldose 1-epimerase: SBA_ch1_01330, SBA_ch1_20990.
beta-D-Glucose <=> beta-D-Glucose 6-phosphate. ATP + beta-D-Glucose <=> ADP + beta-D-Glucose 6-phosphate (R01600, EC 2.7.1.2). Catalysed by glucokinase: glk.
CTP <=> CMP. CTP + H2O <=> CMP + Diphosphate (R00515, EC 3.6.1.9, 3.6.1.-). Catalysed by nucleoside triphosphate diphosphatase: mazG; nucleoside triphosphate pyrophosphatase: SBA_ch1_04450, SBA_ch1_05630.
Cytidine <=> Uridine. Cytidine + H2O <=> Uridine + Ammonia (R01878, EC 3.5.4.5). Catalysed by cytidine deaminase: SBA_ch1_32090.
CDP <=> CMP. ATP + CMP <=> ADP + CDP (R00512, EC 2.7.4.25). Catalysed by CMP/dCMP kinase: cmk (SBA_ch1_29260).
dCTP <=> dUTP. dCTP + H2O <=> dUTP + Ammonia (R02325, EC 3.5.4.13). Catalysed by dCTP deaminase: dcd (SBA_ch1_32100).
dUDP <=> dUMP. ATP + dUMP <=> ADP + dUDP (R02098, EC 2.7.4.9). Catalysed by dTMP kinase: tmk.
D-Lysine <=> 6-Amino-2-oxohexanoate. D-Lysine + 2-Oxo acid <=> 6-Amino-2-oxohexanoate + D-Amino acid (R02851, EC 2.6.1.21). Catalysed by D-alanine transaminase: SBA_ch1_01590.
L-Serine <=> Dehydroalanine. L-Serine <=> Dehydroalanine + H2O (R00590, EC 4.3.1.17). Catalysed by L-serine dehydratase: sdaA.
L-Serine <=> 5,10-Methylenetetrahydromethanopterin. L-Serine + 5,6,7,8-Tetrahydromethanopterin <=> 5,10-Methylenetetrahydromethanopterin + Glycine + H2O (R09099, EC 2.1.2.1). Catalysed by glycine hydroxymethyltransferase: glyA1.
N-Acetyl-D-glucosamine <=> N-Acetyl-alpha-D-glucosamine 1-phosphate. N-Acetyl-D-glucosamine + ATP <=> N-Acetyl-alpha-D-glucosamine 1-phosphate + ADP (R08968, EC 2.7.1.162, 2.7.1.-). Catalysed by N-acetylmuramate 1-kinase: SBA_ch1_24450.
Chitobiose <=> N-Acetyl-D-glucosamine. Chitobiose + H2O <=> 2 N-Acetyl-D-glucosamine (R00022, EC 3.2.1.52). Catalysed by beta-N-acetylhexosaminidase: SBA_ch1_35600.
Uroporphyrinogen I <=> Coproporphyrinogen I. Uroporphyrinogen I <=> Coproporphyrinogen I + 4 CO2 (R04972, EC 4.1.1.37). Catalysed by uroporphyrinogen decarboxylase: hemE.
Heme <=> Heme O. Heme + H2O + trans,trans-Farnesyl diphosphate <=> Heme O + Diphosphate (R07411, EC 2.5.1.141). Catalysed by heme o synthase: ctaB (SBA_ch1_03900).
Heme O <=> Heme A. Heme O + H2O + 2 Acceptor <=> Heme A + 2 Reduced acceptor (R07412, EC 1.17.99.9). Catalysed by heme a synthase: ctaA (SBA_ch1_35770).
L-Proline <=> Hydroxyproline. L-Proline + 2-Oxoglutarate + Oxygen <=> Hydroxyproline + Succinate + CO2 (R01252, EC 1.14.11.2). Catalysed by prolyl 4-hydroxylase: SBA_ch1_03210, SBA_ch1_23240.
Hydroxyproline <=> L-1-Pyrroline-3-hydroxy-5-carboxylate. Hydroxyproline + NAD+ <=> L-1-Pyrroline-3-hydroxy-5-carboxylate + NADH + H+ (R03291, EC 1.5.1.2). Catalysed by pyrroline-5-carboxylate reductase: proC.
Hydroxyproline <=> L-1-Pyrroline-3-hydroxy-5-carboxylate. Hydroxyproline + NADP+ <=> L-1-Pyrroline-3-hydroxy-5-carboxylate + NADPH + H+ (R03293, EC 1.5.1.2). Catalysed by pyrroline-5-carboxylate reductase: proC.
alpha-D-Ribose 1-phosphate <=> D-Ribose 5-phosphate (R01057, EC 5.4.2.2). Catalysed by phosphoglucomutase: SBA_ch1_25500.
UMP <=> UTP. UTP + H2O <=> UMP + Diphosphate (R00662, EC 3.6.1.9, 3.6.1.-). Catalysed by nucleoside triphosphate diphosphatase: mazG; nucleoside triphosphate pyrophosphatase: SBA_ch1_04450, SBA_ch1_05630.
Thiamin diphosphate <=> Thiamin triphosphate. Thiamin diphosphate + ADP <=> Thiamin triphosphate + AMP (R11319, EC 2.7.4.3). Catalysed by adenylate kinase: adk.
Inositol 1-phosphate <=> myo-Inositol. Inositol 1-phosphate + H2O <=> myo-Inositol + Orthophosphate (R01185, EC 3.1.3.25). Catalysed by myo-inositol-1(or 4)-monophosphatase: SBA_ch1_08180, SBA_ch1_22730.
2,4,6/3,5-Pentahydroxycyclohexanone <=> 3D-3,5/4-Trihydroxycyclohexane-1,2-dione. 2,4,6/3,5-Pentahydroxycyclohexanone <=> 3D-3,5/4-Trihydroxycyclohexane-1,2-dione + H2O (R02782, EC 4.2.1.44). Catalysed by inosose dehydratase: SBA_ch2_5910.
Triacylated phosphatidyl-myo-inositol monomannoside <=> Triacylated phosphatidyl-myo-inositol dimannoside. GDP-D-mannose + Triacylated phosphatidyl-myo-inositol monomannoside <=> GDP + Triacylated phosphatidyl-myo-inositol dimannoside (R12041, EC 2.4.1.346). Catalysed by phosphatidyl-myo-inositol dimannoside synthase: SBA_ch1_11440.
Triacylated phosphatidyl-myo-inositol dimannoside <=> Triacylated phosphatidyl-myo-inositol trimannoside. GDP-D-mannose + Triacylated phosphatidyl-myo-inositol dimannoside <=> GDP + Triacylated phosphatidyl-myo-inositol trimannoside (R11994, EC 2.4.1.-). Catalysed by alpha-1,6-mannosyltransferase: SBA_ch1_15430.
Phosphatidyl-myo-inositol monomannoside <=> Phosphatidyl-myo-inositol dimannoside. GDP-D-mannose + Phosphatidyl-myo-inositol monomannoside <=> GDP + Phosphatidyl-myo-inositol dimannoside (R12040, EC 2.4.1.346). Catalysed by phosphatidyl-myo-inositol dimannoside synthase: SBA_ch1_11440.
Menaquinone <=> Menaquinol. Menaquinone + H+ + NADH <=> Menaquinol + NAD+ (R02964, EC 1.6.5.2). Catalysed by NAD(P)H dehydrogenase (quinone): SBA_ch1_32220; NAD(P)H dehydrogenase (quinone): SBA_ch2_6500.
4-Hydroxybenzaldehyde <=> 4-Cresol. 4-Cresol + 4 Oxidized azurin + H2O <=> 4-Hydroxybenzaldehyde + 4 Reduced azurin + 4 H+ (R02675, EC 1.17.9.1). Catalysed by 4-cresol dehydrogenase (hydroxylating) flavoprotein subunit: SBA_ch2_6540.
3,4-Dihydroxybenzoate <=> 4-Carboxy-2-hydroxymuconate semialdehyde. 3,4-Dihydroxybenzoate + Oxygen <=> 4-Carboxy-2-hydroxymuconate semialdehyde (R01632, EC 1.13.11.8). Catalysed by protocatechuate 4,5-dioxygenase, alpha chain: SBA_ch2_7410; protocatechuate 4,5-dioxygenase, beta chain: pcaH (SBA_ch2_7420).
4-Hydroxybenzoate <=> 3,4-Dihydroxybenzoate. 4-Hydroxybenzoate + Oxygen + NADPH + H+ <=> 3,4-Dihydroxybenzoate + NADP+ + H2O (R01298, EC 1.14.13.2). Catalysed by p-hydroxybenzoate 3-monooxygenase: SBA_ch2_7500, SBA_pBAR1_670.
2-Polyprenyl-6-methoxyphenol <=> 2-Polyprenyl-6-methoxy-1,4-benzoquinone. 2-Polyprenyl-6-methoxyphenol + Oxygen <=> 2-Polyprenyl-6-methoxy-1,4-benzoquinone + H2O (R08773, EC 1.14.13.-). Catalysed by 2-octaprenyl-6-methoxyphenol hydroxylase: SBA_ch1_09010.
